L-Carnitine Degradation I (SMP0470289)

Organism: Shigella flexneri 5 str. 8401
Category: Metabolite Pathway / Metabolic
Propagated by homology from SMP0002051

Summary
L-Carnitine can stimulate anaerobic growth of E.coli when exogenous electron acceptors (i.e. nitrate, etc.) are absent. During anaerobic growth, E.coli can reduce L-carnitine to γ-butyrobetaine by CoA-linked intermediates when carbon and nitrogen are present in the system. Therefore, L-carnitine may act as external electron acceptor for anaerobic growth as well as generation of an osmoprotectant for cell.